B_producta (DriesClose/Validation-PaRMMoSaHN): glycerophosphodiester degradation
Organism: an organism or community that the file does not name
5 reactions and 1 gene.

- H2O + Glycerophosphocholine -> H+ + Glycerol-3-phosphate + Choline in the cytosol. sn-Glycero-3-phosphocholine glycerophosphohydrolase (EC 3.1.4.46), encoded by OCPOBL_02575.
- H2O + sn-glycero-3-Phospho-1-inositol -> H+ + Glycerol-3-phosphate + L-Inositol in the cytosol. 1-(sn-glycero-3-phospho)-1D-myo-inositol glycerophosphohydrolase (EC 3.1.4.46), encoded by OCPOBL_02575.
- H2O + Glycerophosphoethanolamine -> H+ + Aminoethanol + Glycerol-3-phosphate in the cytosol. sn-Glycero-3-phosphoethanolamine glycerophosphohydrolase (EC 3.1.4.46), encoded by OCPOBL_02575.
- H2O + Glycerophosphoserine -> H+ + L-Serine + Glycerol-3-phosphate in the cytosol. Glycerophosphodiester phosphodiesterase (Glycerophosphoserine) (EC 3.1.4.46), encoded by OCPOBL_02575.
- H2O + Glycerophosphoglycerol -> H+ + Glycerol-3-phosphate + Glycerol in the cytosol. Glycerophosphodiester phosphodiesterase (Glycerophosphoglycerol) (EC 3.1.4.46), encoded by OCPOBL_02575.